Path2Models BMID000000142118: Limonene and pinene degradation
Organism: Sinorhizobium meliloti GR4
2 reactions and 3 genes.
The model assigns no subsystems; reactions are grouped by the KEGG pathway of their KEGG reaction, so a group may be only a fragment of its pathway. Arrows are two-way because the pipeline did not curate directions.

1. trans-2-Methyl-5-isopropylhexa-2,5-dienoyl-CoA hydro-lyase (MNXR4971_i), EC 4.2.1.17
   3-Hydroxy-2,6-dimethyl-5-methylene-heptanoyl-CoA ⇌ trans-2-Methyl-5-isopropylhexa-2,5-dienoyl-CoA + H2O  (intracellular)
   Genes: C770_GR4Chr0375 or C770_GR4Chr0529 or C770_RS26610
   KEGG R06412

2. cis-2-Methyl-5-isopropylhexa-2,5-dienoyl-CoA hydro-lyase (MNXR1023_i), EC 4.2.1.17
   3-Hydroxy-2,6-dimethyl-5-methylene-heptanoyl-CoA ⇌ cis-2-Methyl-5-isopropylhexa-2,5-dienoyl-CoA + H2O  (intracellular)
   Genes: C770_GR4Chr0375 or C770_GR4Chr0529 or C770_RS26610
   KEGG R06411

Genes: C770_GR4Chr0375, C770_GR4Chr0529, C770_RS26610